One subsystem of Clostridium thermocellum DSM1313 (TrinhLab/ctherm-gem), a genome-scale metabolic model of Acetivibrio thermocellus: 3 reactions and 3 genes.

1. ATP:5-fluorouridine 5-phosphotransferase, EC 2.7.1.48
   ATP + 5-Fluorouridine_C9H11FN2O6 -> ADP_C10H15N5O10P2 + 5-Fluorouridine monophosphate_C9H12FN2O9P  (cytosol)
   Genes: Clo1313_1891

2. 6-thioinosine 5-monophosphate:NAD+ oxidoreductase, EC 1.1.1.205
   H2O + NAD+_C21H27N7O14P2 + 6-Thioinosine-5'-monophosphate_C10H13N4O7PS -> NADH_C21H29N7O14P2 + H+_p+1 + 6-Thioxanthine 5'-monophosphate_C10H13N4O8PS  (cytosol)
   Genes: Clo1313_1542

3. 6-thioxanthine 5-monophosphate:L-glutamine amido-ligase (AMP-forming), EC 6.3.5.2
   H2O + ATP + L-Glutamine_C5H10N2O3 + 6-Thioxanthine 5'-monophosphate_C10H13N4O8PS -> Diphosphate_H4O7P2 + AMP_C10H14N5O7P + L-Glutamate_C5H9NO4 + 6-Thioguanosine monophosphate_C10H14N5O7PS  (cytosol)
   Genes: Clo1313_1846

Subsystem: Drug metabolism - other enzymes